# Biosynthesis of various plant secondary metabolites - Pseudomonas aeruginosa PAO1-VE2
KEGG pathway paei00999
Organism: Pseudomonas aeruginosa PAO1-VE2 (Prokaryotes > Bacteria > other Gammaproteobacteria > Pseudomonas)
Projected from a reference pathway through KEGG orthologs, so not all of it need apply to this organism.
Class: Metabolism > Biosynthesis of other secondary metabolites

Reactions:
- L-Methionine => S-Adenosyl-L-methionine. Orthophosphate + Diphosphate + S-Adenosyl-L-methionine <=> ATP + L-Methionine + H2O (R00177, EC 2.5.1.6). Catalysed by S-adenosylmethionine synthetase: metK (N296_559).
- cis-beta-D-Glucosyl-2-hydroxycinnamate => cis-2-Hydroxycinnamate. cis-beta-D-Glucosyl-2-hydroxycinnamate + H2O <=> cis-2-Hydroxycinnamate + D-Glucose (R04998, EC 3.2.1.21). Catalysed by beta-glucosidase: bglX (N296_1773).
- 3-Dehydroshikimate => 3,5-Dehydroshikimate. 3-Dehydroshikimate + NADP+ <=> 3,5-Dehydroshikimate + NADPH + H+ (R12885, EC 1.1.1.25). Catalysed by shikimate dehydrogenase: aroE (N296_25).
